A KEGG organism pathway
Organism: Roseivivax sp. THAF197b (Prokaryotes > Bacteria > Alphaproteobacteria > Roseivivax)
Derived from the reference map by orthology, which does not show that the pathway is active here.

Reaction sequence 1
(1) Pyruvate => (S)-2-Acetolactate. (S)-2-Acetolactate + CO2 <=> 2 Pyruvate (R00226, EC 2.2.1.6). Catalysed by acetolactate synthase I/II/III large subunit: ilvI (FIV09_11180), alsS (FIV09_11665), mdlC2 (FIV09_18945); acetolactate synthase I/III small subunit: ilvH (FIV09_11185).
(2) (S)-2-Acetolactate <=> 3-Hydroxy-3-methyl-2-oxobutanoic acid (R05071, EC 1.1.1.86). Catalysed by ketol-acid reductoisomerase: ilvC (FIV09_10590).
(3) 3-Hydroxy-3-methyl-2-oxobutanoic acid => (R)-2,3-Dihydroxy-3-methylbutanoate. (R)-2,3-Dihydroxy-3-methylbutanoate + NADP+ <=> 3-Hydroxy-3-methyl-2-oxobutanoic acid + NADPH + H+ (R04440, EC 1.1.1.86). Catalysed by ketol-acid reductoisomerase: ilvC.
- Alternative to steps 2-3: (S)-2-Acetolactate => (R)-2,3-Dihydroxy-3-methylbutanoate. (R)-2,3-Dihydroxy-3-methylbutanoate + NADP+ <=> (S)-2-Acetolactate + NADPH + H+ (R04439, EC 1.1.1.86). Catalysed by ketol-acid reductoisomerase: ilvC.
(4) (R)-2,3-Dihydroxy-3-methylbutanoate => 3-Methyl-2-oxobutanoic acid. (R)-2,3-Dihydroxy-3-methylbutanoate <=> 3-Methyl-2-oxobutanoic acid + H2O (R04441, EC 4.2.1.9). Catalysed by dihydroxy-acid dehydratase: ilvD (FIV09_16520).
(5) 3-Methyl-2-oxobutanoic acid <=> L-Valine. L-Valine + 2-Oxoglutarate <=> 3-Methyl-2-oxobutanoic acid + L-Glutamate (R01214, EC 2.6.1.42). Catalysed by branched-chain amino acid aminotransferase: ilvE1 (FIV09_03490), ilvE2 (FIV09_05640), ilvE3 (FIV09_16760).
(6) New starting compound: 2-Oxobutanoate => (S)-2-Aceto-2-hydroxybutanoate. Pyruvate + 2-Oxobutanoate <=> (S)-2-Aceto-2-hydroxybutanoate + CO2 (R08648, EC 2.2.1.6). Catalysed by acetolactate synthase I/II/III large subunit: ilvI, alsS, mdlC2; acetolactate synthase I/III small subunit: ilvH.
(7) (S)-2-Aceto-2-hydroxybutanoate <=> (R)-3-Hydroxy-3-methyl-2-oxopentanoate (R05069, EC 1.1.1.86). Catalysed by ketol-acid reductoisomerase: ilvC.
(8) (R)-3-Hydroxy-3-methyl-2-oxopentanoate => (R)-2,3-Dihydroxy-3-methylpentanoate. (R)-2,3-Dihydroxy-3-methylpentanoate + NADP+ <=> (R)-3-Hydroxy-3-methyl-2-oxopentanoate + NADPH + H+ (R05068, EC 1.1.1.86). Catalysed by ketol-acid reductoisomerase: ilvC.
(9) (R)-2,3-Dihydroxy-3-methylpentanoate => (S)-3-Methyl-2-oxopentanoic acid. (R)-2,3-Dihydroxy-3-methylpentanoate <=> (S)-3-Methyl-2-oxopentanoic acid + H2O (R05070, EC 4.2.1.9). Catalysed by dihydroxy-acid dehydratase: ilvD.
(10) (S)-3-Methyl-2-oxopentanoic acid <=> L-Isoleucine. L-Isoleucine + 2-Oxoglutarate <=> (S)-3-Methyl-2-oxopentanoic acid + L-Glutamate (R02199, EC 2.6.1.42). Catalysed by branched-chain amino acid aminotransferase: ilvE1, ilvE2, ilvE3.

Reaction sequence 2
(1) Oxaloacetate + Acetyl-CoA => Citrate. Citrate + CoA <=> Acetyl-CoA + H2O + Oxaloacetate (R00351, EC 2.3.3.1). Catalysed by citrate synthase: gltA1 (FIV09_06590).
(2) Citrate => Isocitrate. Citrate <=> cis-Aconitate + H2O (R01325, EC 4.2.1.3). Catalysed by aconitate hydratase: acnA (FIV09_07800). Then: Isocitrate <=> cis-Aconitate + H2O (R01900, EC 4.2.1.3). Catalysed by aconitate hydratase: acnA. Alternatively: Citrate <=> Isocitrate (R01324, EC 4.2.1.3). Catalysed by aconitate hydratase: acnA.
(3) Isocitrate => 2-Oxoglutarate. Isocitrate + NADP+ <=> Oxalosuccinate + NADPH + H+ (R01899, EC 1.1.1.42). Catalysed by isocitrate dehydrogenase: icd (FIV09_19360). Then: Oxalosuccinate <=> 2-Oxoglutarate + CO2 (R00268, EC 1.1.1.42). Catalysed by isocitrate dehydrogenase: icd. Alternatively: Isocitrate + NADP+ <=> 2-Oxoglutarate + CO2 + NADPH + H+ (R00267, EC 1.1.1.42). Catalysed by isocitrate dehydrogenase: icd.

Reaction sequence 3
(1) L-Glutamate => N-Acetyl-L-glutamate. Acetyl-CoA + L-Glutamate <=> CoA + N-Acetyl-L-glutamate (R00259, EC 2.3.1.1). Catalysed by glutamate N-acetyltransferase / amino-acid N-acetyltransferase: argJ (FIV09_16020).
(2) N-Acetyl-L-glutamate => N-Acetyl-L-glutamate 5-phosphate. ATP + N-Acetyl-L-glutamate <=> ADP + N-Acetyl-L-glutamate 5-phosphate (R02649, EC 2.7.2.8). Catalysed by acetylglutamate kinase: argB (FIV09_01705).
(3) N-Acetyl-L-glutamate 5-phosphate => N-Acetyl-L-glutamate 5-semialdehyde. N-Acetyl-L-glutamate 5-semialdehyde + Orthophosphate + NADP+ <=> N-Acetyl-L-glutamate 5-phosphate + NADPH + H+ (R03443, EC 1.2.1.38). Catalysed by N-acetyl-gamma-glutamyl-phosphate reductase: argC (FIV09_05470).
(4) N-Acetyl-L-glutamate 5-semialdehyde => N-Acetylornithine. N-Acetylornithine + 2-Oxoglutarate <=> N-Acetyl-L-glutamate 5-semialdehyde + L-Glutamate (R02283, EC 2.6.1.11). Catalysed by acetylornithine/N-succinyldiaminopimelate aminotransferase: aruC (FIV09_02920).
(5) N-Acetylornithine => L-Ornithine. N-Acetylornithine + H2O <=> Acetate + L-Ornithine (R00669, EC 3.5.1.16). Catalysed by acetylornithine deacetylase: argE (FIV09_16805). Alternatively: N-Acetylornithine + L-Glutamate <=> L-Ornithine + N-Acetyl-L-glutamate (R02282, EC 2.3.1.35). Catalysed by glutamate N-acetyltransferase / amino-acid N-acetyltransferase: argJ.

Reaction sequence 4
(1) 3-Methyl-2-oxobutanoic acid + Acetyl-CoA => alpha-Isopropylmalate. alpha-Isopropylmalate + CoA <=> Acetyl-CoA + 3-Methyl-2-oxobutanoic acid + H2O (R01213, EC 2.3.3.13). Catalysed by 2-isopropylmalate synthase: leuA1 (FIV09_02910), leuA2 (FIV09_08100).
(2) alpha-Isopropylmalate => (2R,3S)-3-Isopropylmalate. alpha-Isopropylmalate <=> 2-Isopropylmaleate + H2O (R03968, EC 4.2.1.33). Catalysed by 3-isopropylmalate/(R)-2-methylmalate dehydratase large subunit: leuC1 (FIV09_03240), leuC2 (FIV09_17385); 3-isopropylmalate/(R)-2-methylmalate dehydratase small subunit: leuD1 (FIV09_03245), leuD2 (FIV09_17380). Then: (2R,3S)-3-Isopropylmalate <=> 2-Isopropylmaleate + H2O (R04001, EC 4.2.1.33). Catalysed by 3-isopropylmalate/(R)-2-methylmalate dehydratase large subunit: leuC1, leuC2; 3-isopropylmalate/(R)-2-methylmalate dehydratase small subunit: leuD1, leuD2.
(3) (2R,3S)-3-Isopropylmalate => 4-Methyl-2-oxopentanoate. (2R,3S)-3-Isopropylmalate + NAD+ <=> (2S)-2-Isopropyl-3-oxosuccinate + NADH + H+ (R04426, EC 1.1.1.85). Catalysed by 3-isopropylmalate dehydrogenase: leuB (FIV09_17365). Then: 4-Methyl-2-oxopentanoate + CO2 <=> (2S)-2-Isopropyl-3-oxosuccinate (R01652). Non-enzymatic.

Reaction sequence 5
(1) L-Aspartate => 4-Phospho-L-aspartate. ATP + L-Aspartate <=> ADP + 4-Phospho-L-aspartate (R00480, EC 2.7.2.4). Catalysed by aspartate kinase: lysC (FIV09_05925), thrA (FIV09_15475).
(2) 4-Phospho-L-aspartate => L-Aspartate 4-semialdehyde. L-Aspartate 4-semialdehyde + Orthophosphate + NADP+ <=> 4-Phospho-L-aspartate + NADPH + H+ (R02291, EC 1.2.1.11). Catalysed by aspartate-semialdehyde dehydrogenase: asd2 (FIV09_00690).
(3) L-Aspartate 4-semialdehyde => L-2,4-Diaminobutanoate. L-Glutamate + L-Aspartate 4-semialdehyde <=> 2-Oxoglutarate + L-2,4-Diaminobutanoate (R06977, EC 2.6.1.76). Catalysed by diaminobutyrate-2-oxoglutarate transaminase: ectB (FIV09_15465).
(4) L-2,4-Diaminobutanoate => N(gamma)-Acetyldiaminobutyrate. L-2,4-Diaminobutanoate + Acetyl-CoA <=> N(gamma)-Acetyldiaminobutyrate + CoA (R06978, EC 2.3.1.178). Catalysed by L-2,4-diaminobutyric acid acetyltransferase: ectA (FIV09_15460).
(5) N(gamma)-Acetyldiaminobutyrate => Ectoine. N(gamma)-Acetyldiaminobutyrate <=> H2O + Ectoine (R06979, EC 4.2.1.108). Catalysed by L-ectoine synthase: ectC (FIV09_15470).

Reaction sequence 6 (genes listed for only part of it)
(1) Pyruvate => (R)-2-Methylmalate. Reaction R07399. No gene is listed for this step.
(2) (R)-2-Methylmalate => 2-Methylmaleate. (R)-2-Methylmalate <=> 2-Methylmaleate + H2O (R03896, EC 4.2.1.35). Catalysed by 3-isopropylmalate/(R)-2-methylmalate dehydratase large subunit: leuC1, leuC2; 3-isopropylmalate/(R)-2-methylmalate dehydratase small subunit: leuD1, leuD2.
(3) 2-Methylmaleate => D-erythro-3-Methylmalate. 2-Methylmaleate + H2O <=> D-erythro-3-Methylmalate (R03898, EC 4.2.1.35). Catalysed by 3-isopropylmalate/(R)-2-methylmalate dehydratase large subunit: leuC1, leuC2; 3-isopropylmalate/(R)-2-methylmalate dehydratase small subunit: leuD1, leuD2.
(4) D-erythro-3-Methylmalate => 2-Oxobutanoate. 2-Oxobutanoate + CO2 + NADH + H+ <=> D-erythro-3-Methylmalate + NAD+ (R00994, EC 1.1.1.85). Catalysed by 3-isopropylmalate dehydrogenase: leuB.

Further reactions
- Links 2-Oxoglutarate + L-Phenylalanine and L-Glutamate + Phenylpyruvate. L-Phenylalanine + 2-Oxoglutarate <=> Phenylpyruvate + L-Glutamate (R00694, EC 2.6.1.1). Catalysed by aspartate aminotransferase: FIV09_02315, FIV09_06645; aspartate aminotransferase: tyrB (FIV09_15975).
- Links 2-Oxoglutarate + L-Tyrosine and L-Glutamate + 3-(4-Hydroxyphenyl)pyruvate. L-Tyrosine + 2-Oxoglutarate <=> 3-(4-Hydroxyphenyl)pyruvate + L-Glutamate (R00734, EC 2.6.1.1). Catalysed by aspartate aminotransferase: FIV09_02315, FIV09_06645; aspartate aminotransferase: tyrB.
- 2-Oxoglutarate => Succinyl-CoA. 2-Oxoglutarate + CoA + NAD+ <=> Succinyl-CoA + CO2 + NADH + H+ (R08549, EC 1.2.1.105). Catalysed by 2-oxoglutarate dehydrogenase E1 component: sucA (FIV09_01335); dihydrolipoyl dehydrogenase: lpdA (FIV09_00385), lpd3 (FIV09_01315); 2-oxoglutarate dehydrogenase E2 component (dihydrolipoamide succinyltransferase): sucB (FIV09_01330).
- 2-Oxoadipate => Glutaryl-CoA. 2-Oxoadipate + CoA + NAD+ <=> Glutaryl-CoA + CO2 + NADH + H+ (R01933, EC 1.2.1.-). Catalysed by dihydrolipoyl dehydrogenase: lpdA, lpd3; 2-oxoglutarate dehydrogenase E2 component (dihydrolipoamide succinyltransferase): sucB.
- Pyruvate => Acetyl-CoA. Pyruvate + CoA + NAD+ <=> Acetyl-CoA + CO2 + NADH + H+ (R00209, EC 1.2.1.104). Catalysed by pyruvate dehydrogenase E1 component subunit alpha: acoA (FIV09_04325); pyruvate dehydrogenase E1 component subunit beta: bfmBAB (FIV09_04320); pyruvate dehydrogenase E1 component: aceE (FIV09_00375); dihydrolipoyl dehydrogenase: lpdA, lpd3; pyruvate dehydrogenase E2 component (dihydrolipoyllysine-residue acetyltransferase): aceF (FIV09_00380).
- 3-Methyl-2-oxobutanoic acid => 2-Methylpropanoyl-CoA. 3-Methyl-2-oxobutanoic acid + CoA + NAD+ <=> 2-Methylpropanoyl-CoA + CO2 + NADH + H+ (R01210, EC 1.2.1.25). Catalysed by dihydrolipoyl dehydrogenase: lpdA, lpd3; 2-oxoisovalerate dehydrogenase E1 component: pdhB (FIV09_09055).
- 2-Oxobutanoate <=> (S)-2-Aminobutanoate. (S)-2-Aminobutanoate + 2-Oxoglutarate <=> 2-Oxobutanoate + L-Glutamate (R10991, EC 2.6.1.42). Catalysed by branched-chain amino acid aminotransferase: ilvE1, ilvE2, ilvE3.
- (S)-3-Methyl-2-oxopentanoic acid => (S)-2-Methylbutanoyl-CoA. (S)-3-Methyl-2-oxopentanoic acid + CoA + NAD+ <=> (S)-2-Methylbutanoyl-CoA + CO2 + NADH + H+ (R03171, EC 1.2.1.25). Catalysed by dihydrolipoyl dehydrogenase: lpdA, lpd3; 2-oxoisovalerate dehydrogenase E1 component: pdhB.
- Oxaloacetate <=> L-Aspartate. L-Aspartate + 2-Oxoglutarate <=> Oxaloacetate + L-Glutamate (R00355, EC 2.6.1.1). Catalysed by aspartate aminotransferase: FIV09_02315, FIV09_06645; aspartate aminotransferase: tyrB.
- alpha-Isopropylmalate => (2R,3S)-3-Isopropylmalate. (2R,3S)-3-Isopropylmalate <=> alpha-Isopropylmalate (R10170, EC 4.2.1.33). Catalysed by 3-isopropylmalate/(R)-2-methylmalate dehydratase large subunit: leuC1, leuC2; 3-isopropylmalate/(R)-2-methylmalate dehydratase small subunit: leuD1, leuD2.
- (2R,3S)-3-Isopropylmalate => 4-Methyl-2-oxopentanoate. (2R,3S)-3-Isopropylmalate + NAD+ <=> 4-Methyl-2-oxopentanoate + CO2 + NADH + H+ (R10052, EC 1.1.1.85). Catalysed by 3-isopropylmalate dehydrogenase: leuB.
- 4-Methyl-2-oxopentanoate <=> L-Leucine. L-Leucine + 2-Oxoglutarate <=> 4-Methyl-2-oxopentanoate + L-Glutamate (R01090, EC 2.6.1.42). Catalysed by branched-chain amino acid aminotransferase: ilvE1, ilvE2, ilvE3.
- 4-Methyl-2-oxopentanoate => 3-Methylbutanoyl-CoA. 4-Methyl-2-oxopentanoate + CoA + NAD+ <=> 3-Methylbutanoyl-CoA + CO2 + NADH + H+ (R01651, EC 1.2.1.25). Catalysed by dihydrolipoyl dehydrogenase: lpdA, lpd3; 2-oxoisovalerate dehydrogenase E1 component: pdhB.
- L-Alanine <=> Pyruvate. L-Alanine + Glyoxylate <=> Pyruvate + Glycine (R00369, EC 2.6.1.44). Catalysed by alanine-glyoxylate transaminase / serine-glyoxylate transaminase / serine-pyruvate transaminase: FIV09_07300, FIV09_12740.
- 2-(2'-Methylthio)ethylmalic acid <=> 3-(2'-Methylthio)ethylmalic acid (R08620, EC 4.2.1.170). Catalysed by 3-isopropylmalate/(R)-2-methylmalate dehydratase large subunit: leuC1, leuC2.
- Links 2-Oxo-5-methylthiopentanoic acid and Homomethionine. 2-Oxo-5-methylthiopentanoic acid + L-Amino acid <=> Homomethionine + 2-Oxo acid (R08622, EC 2.6.1.-). Catalysed by branched-chain amino acid aminotransferase: ilvE1, ilvE2, ilvE3.
- 2-(3'-Methylthio)propylmalic acid <=> 3-(3'-Methylthio)propylmalic acid (R08624, EC 4.2.1.170). Catalysed by 3-isopropylmalate/(R)-2-methylmalate dehydratase large subunit: leuC1, leuC2.
- Links 2-Oxo-6-methylthiohexanoic acid and Dihomomethionine. 2-Oxo-6-methylthiohexanoic acid + L-Amino acid <=> Dihomomethionine + 2-Oxo acid (R08626, EC 2.6.1.-). Catalysed by branched-chain amino acid aminotransferase: ilvE1, ilvE2, ilvE3.
- 2-(4'-Methylthio)butylmalic acid <=> 3-(4'-Methylthio)butylmalic acid (R08628, EC 4.2.1.170). Catalysed by 3-isopropylmalate/(R)-2-methylmalate dehydratase large subunit: leuC1, leuC2.
- 2-(5'-Methylthio)pentylmalic acid <=> 3-(5'-Methylthio)pentylmalic acid (R08634, EC 4.2.1.170). Catalysed by 3-isopropylmalate/(R)-2-methylmalate dehydratase large subunit: leuC1, leuC2.
- 2-(6'-Methylthio)hexylmalic acid <=> 3-(6'-Methylthio)hexylmalic acid (R08641, EC 4.2.1.170). Catalysed by 3-isopropylmalate/(R)-2-methylmalate dehydratase large subunit: leuC1, leuC2.
- 2-(7'-Methylthio)heptylmalic acid <=> 3-(7'-Methylthio)heptylmalic acid (R08645, EC 4.2.1.170). Catalysed by 3-isopropylmalate/(R)-2-methylmalate dehydratase large subunit: leuC1, leuC2.

The pathway described above: 2-Oxocarboxylic acid metabolism - Roseivivax sp. THAF197b
KEGG pathway rot01210
Class: Pathway map

Modules complete in this genome
- Valine/isoleucine biosynthesis, pyruvate => valine / 2-oxobutanoate => isoleucine (M00019)
- Ornithine biosynthesis, glutamate => ornithine (M00028)
- Ectoine biosynthesis, aspartate => ectoine (M00033)
- Citrate cycle, first carbon oxidation, oxaloacetate => 2-oxoglutarate (M00010)
- Citrate cycle, second carbon oxidation, 2-oxoglutarate => oxaloacetate (M00011)
- Leucine biosynthesis, 2-oxoisovalerate => 2-oxoisocaproate (M00432)
- Pyruvate oxidation, pyruvate => acetyl-CoA (M00307)
